One subsystem of AGORA2 Escherichia coli KTE135, a genome-scale metabolic model of Escherichia coli KTE135, version 2.01: 1158 reactions (part 4 of 6).

reaction | equation | compartment | EC | gene rule | PMID
Glycyl-L-asparagine diffusion extracellular to periplasm | Glycyl-L-asparagine [extracellular space] <-> Glycyl-L-asparagine [periplasm] | several | - | - | -
Glycyl-L-asparagine transport via ABC system, periplasmatic | ATP [cytosol] + Glycyl-L-asparagine [periplasm] + H2O [cytosol] -> ADP [cytosol] + Glycyl-L-asparagine [cytosol] + H+ [cytosol] + phosphate [cytosol] | several | - | - | -
Glycyl-L-aspartate diffusion extracellular to periplasm | Glycyl-L-aspartate [extracellular space] <-> Glycyl-L-aspartate [periplasm] | several | - | - | -
Glycyl-L-aspartate transport via ABC system, periplasmatic | ATP [cytosol] + Glycyl-L-aspartate [periplasm] + H2O [cytosol] -> ADP [cytosol] + Glycyl-L-aspartate [cytosol] + H+ [cytosol] + phosphate [cytosol] | several | - | - | -
glycine betaine diffusion extracellular to periplasm | glycine betaine [extracellular space] <-> glycine betaine [periplasm] | several | - | - | -
Glycine betaine transport via ABC system, periplasmatic | ATP [cytosol] + glycine betaine [periplasm] + H2O [cytosol] -> ADP [cytosol] + glycine betaine [cytosol] + H+ [cytosol] + phosphate [cytosol] | several | - | - | -
Glycine betaine transport via proton symport, reversible, periplasmatic | glycine betaine [periplasm] + H+ [periplasm] <-> glycine betaine [cytosol] + H+ [cytosol] | several | - | - | -
Glycerol 3-phosphate diffusion extracellular to periplasm | Glycerol 3-phosphate [extracellular space] <-> Glycerol 3-phosphate [periplasm] | several | - | - | -
sn-Glycerol 3-phosphate transport via ABC system, periplasmatic | ATP [cytosol] + Glycerol 3-phosphate [periplasm] + H2O [cytosol] -> ADP [cytosol] + Glycerol 3-phosphate [cytosol] + H+ [cytosol] + phosphate [cytosol] | several | 3.6.3.20 | - | -
glycerol-3-phosphate transport in via proton symport irreversible, periplasmatic | Glycerol 3-phosphate [periplasm] + H+ [periplasm] -> Glycerol 3-phosphate [cytosol] + H+ [cytosol] | several | - | - | -
glycolate diffusion extracellular to periplasm | glycolate [extracellular space] <-> glycolate [periplasm] | several | - | - | -
glycolate transport via proton symport, reversible, periplasmatic | glycolate [periplasm] + H+ [periplasm] <-> glycolate [cytosol] + H+ [cytosol] | several | - | - | -
Gly-Cys diffusion extracellular to periplasm | Gly-Cys [extracellular space] <-> Gly-Cys [periplasm] | several | - | - | -
Gly-Cys ABC transporter, periplasmatic | ATP [cytosol] + Gly-Cys [periplasm] + H2O [cytosol] -> ADP [cytosol] + Gly-Cys [cytosol] + H+ [cytosol] + phosphate [cytosol] | several | - | - | -
Glycerol diffusion extracellular to periplasm | Glycerol [extracellular space] <-> Glycerol [periplasm] | several | - | - | -
Glycerol Transport via Channel, periplasmatic | Glycerol [cytosol] <-> Glycerol [periplasm] | several | - | - | -
Glycyl-L-glutamine diffusion extracellular to periplasm | Glycyl-L-glutamine [extracellular space] <-> Glycyl-L-glutamine [periplasm] | several | - | - | -
Glycyl-L-glutamine transport via ABC system, periplasmatic | ATP [cytosol] + Glycyl-L-glutamine [periplasm] + H2O [cytosol] -> ADP [cytosol] + Glycyl-L-glutamine [cytosol] + H+ [cytosol] + phosphate [cytosol] | several | - | - | -
Glycyl-L-glutamate diffusion extracellular to periplasm | Glycyl-L-glutamate [extracellular space] <-> Glycyl-L-glutamate [periplasm] | several | - | - | -
Glycyl-L-glutamate transport via ABC system, periplasmatic | ATP [cytosol] + Glycyl-L-glutamate [periplasm] + H2O [cytosol] -> ADP [cytosol] + Glycyl-L-glutamate [cytosol] + H+ [cytosol] + phosphate [cytosol] | several | - | - | -
Glycylleucine diffusion extracellular to periplasm | Glycylleucine [extracellular space] <-> Glycylleucine [periplasm] | several | - | - | -
Transport of Glycylleucine by the Apical Pept1 Amino Acid Transporters, periplasmatic | Glycylleucine [periplasm] + H+ [periplasm] -> Glycylleucine [cytosol] + H+ [cytosol] | several | - | - | -
Glycyl-L-methionine diffusion extracellular to periplasm | Glycyl-L-methionine [extracellular space] <-> Glycyl-L-methionine [periplasm] | several | - | - | -
Glycyl-L-methionine transport via ABC system, periplasmatic | ATP [cytosol] + Glycyl-L-methionine [periplasm] + H2O [cytosol] -> ADP [cytosol] + Glycyl-L-methionine [cytosol] + H+ [cytosol] + phosphate [cytosol] | several | - | - | -
Glycylphenylalanine diffusion extracellular to periplasm | Glycylphenylalanine [extracellular space] <-> Glycylphenylalanine [periplasm] | several | - | - | -
Glycyl-L-phenylalanine transport via ABC system, periplasmatic | ATP [cytosol] + Glycylphenylalanine [periplasm] + H2O [cytosol] -> ADP [cytosol] + Glycylphenylalanine [cytosol] + H+ [cytosol] + phosphate [cytosol] | several | - | - | -
Glycylproline diffusion extracellular to periplasm | Glycylproline [extracellular space] <-> Glycylproline [periplasm] | several | - | - | -
Glycyl-L-proline transport via ABC system, periplasmatic | ATP [cytosol] + Glycylproline [periplasm] + H2O [cytosol] -> ADP [cytosol] + Glycylproline [cytosol] + H+ [cytosol] + phosphate [cytosol] | several | - | - | -
Glycyl-L-tyrosine diffusion extracellular to periplasm | Glycyl-L-tyrosine [extracellular space] <-> Glycyl-L-tyrosine [periplasm] | several | - | - | -
Glycyl-L-tyrosine transport via ABC system, periplasmatic | ATP [cytosol] + Glycyl-L-tyrosine [periplasm] + H2O [cytosol] -> ADP [cytosol] + Glycyl-L-tyrosine [cytosol] + H+ [cytosol] + phosphate [cytosol] | several | - | - | -
Glycine diffusion extracellular to periplasm | Glycine [extracellular space] <-> Glycine [periplasm] | several | - | - | -
Glycine Reversible Transport via Proton Symport, periplasmatic | Glycine [periplasm] + H+ [periplasm] <-> Glycine [cytosol] + H+ [cytosol] | several | - | - | -
Gemfibrozil 1-O-Beta-Glucuronide diffusion extracellular to periplasm | Gemfibrozil 1-O-Beta-Glucuronide [extracellular space] <-> Gemfibrozil 1-O-Beta-Glucuronide [periplasm] | several | - | - | -
Glucuronate transport in via proton symport Gemfibrozil 1-O-Beta-Glucuronide, periplasmatic | Gemfibrozil 1-O-Beta-Glucuronide [periplasm] + H+ [periplasm] -> Gemfibrozil 1-O-Beta-Glucuronide [cytosol] + H+ [cytosol] | several | - | - | -
M3 Glucuronide diffusion extracellular to periplasm | M3 Glucuronide [extracellular space] <-> M3 Glucuronide [periplasm] | several | - | - | -
Glucuronate transport in via proton symport M3 Glucuronide, periplasmatic | M3 Glucuronide [periplasm] + H+ [periplasm] -> M3 Glucuronide [cytosol] + H+ [cytosol] | several | - | - | -
beta-glucuronidase reaction product export Gemfibrozil M3 (Benzoic Acid Metabolite), periplasmatic | Gemfibrozil M3 (Benzoic Acid Metabolite) [cytosol] -> Gemfibrozil M3 (Benzoic Acid Metabolite) [periplasm] | several | - | - | -
Gemfibrozil M3 (Benzoic Acid Metabolite) diffusion extracellular to periplasm | Gemfibrozil M3 (Benzoic Acid Metabolite) [extracellular space] <-> Gemfibrozil M3 (Benzoic Acid Metabolite) [periplasm] | several | - | - | -
M2 Glucuronide diffusion extracellular to periplasm | M2 Glucuronide [extracellular space] <-> M2 Glucuronide [periplasm] | several | - | - | -
Glucuronate transport in via proton symport M2 Glucuronide, periplasmatic | M2 Glucuronide [periplasm] + H+ [periplasm] -> M2 Glucuronide [cytosol] + H+ [cytosol] | several | - | - | -
beta-glucuronidase reaction product export Gemfibrozil M2 (Benzyl Alcohol Metabolite), periplasmatic | Gemfibrozil M2 (Benzyl Alcohol Metabolite) [cytosol] -> Gemfibrozil M2 (Benzyl Alcohol Metabolite) [periplasm] | several | - | - | -
Gemfibrozil M2 (Benzyl Alcohol Metabolite) diffusion extracellular to periplasm | Gemfibrozil M2 (Benzyl Alcohol Metabolite) [extracellular space] <-> Gemfibrozil M2 (Benzyl Alcohol Metabolite) [periplasm] | several | - | - | -
M1 Glucuronide diffusion extracellular to periplasm | M1 Glucuronide [extracellular space] <-> M1 Glucuronide [periplasm] | several | - | - | -
Glucuronate transport in via proton symport M1 Glucuronide, periplasmatic | M1 Glucuronide [periplasm] + H+ [periplasm] -> M1 Glucuronide [cytosol] + H+ [cytosol] | several | - | - | -
beta-glucuronidase reaction product export Gemfibrozil M1 (4-Ring Hydroxylated Metabolite), periplasmatic | Gemfibrozil M1 (4-Ring Hydroxylated Metabolite) [cytosol] -> Gemfibrozil M1 (4-Ring Hydroxylated Metabolite) [periplasm] | several | - | - | -
Gemfibrozil M1 (4-Ring Hydroxylated Metabolite) diffusion extracellular to periplasm | Gemfibrozil M1 (4-Ring Hydroxylated Metabolite) [extracellular space] <-> Gemfibrozil M1 (4-Ring Hydroxylated Metabolite) [periplasm] | several | - | - | -
beta-glucuronidase reaction product export Gemfibrozil, periplasmatic | Gemfibrozil [cytosol] -> Gemfibrozil [periplasm] | several | - | - | -
Gemfibrozil diffusion extracellular to periplasm | Gemfibrozil [extracellular space] <-> Gemfibrozil [periplasm] | several | - | - | -
Guanosine diffusion extracellular to periplasm | Guanosine [extracellular space] <-> Guanosine [periplasm] | several | - | - | -
Guanosine Transport in via Proton Symport Reversible, periplasmatic | Guanosine [periplasm] + H+ [periplasm] <-> Guanosine [cytosol] + H+ [cytosol] | several | - | - | -
glucuronide-thiomethyl-acetaminophen conjugate diffusion extracellular to periplasm | glucuronide-thiomethyl-acetaminophen conjugate [extracellular space] <-> glucuronide-thiomethyl-acetaminophen conjugate [periplasm] | several | - | - | -
Glucuronate transport in via proton symport glucuronide-thiomethyl-acetaminophen conjugate, periplasmatic | glucuronide-thiomethyl-acetaminophen conjugate [periplasm] + H+ [periplasm] -> glucuronide-thiomethyl-acetaminophen conjugate [cytosol] + H+ [cytosol] | several | - | - | -
Water diffusion extracellular to periplasm | H2O [extracellular space] <-> H2O [periplasm] | several | - | - | -
H2O Transport via Diffusion, periplasmatic | H2O [periplasm] <-> H2O [cytosol] | several | - | - | -
hydrogen transport, periplasmatic | Hydrogen [cytosol] <-> Hydrogen [periplasm] | several | - | - | -
Hydrogen diffusion extracellular to periplasm | Hydrogen [extracellular space] <-> Hydrogen [periplasm] | several | - | - | -
Hexadecanoate (n-C16:0) diffusion extracellular to periplasm | Hexadecanoate (n-C16:0) [extracellular space] <-> Hexadecanoate (n-C16:0) [periplasm] | several | - | - | -
Hexadecanoate transport via proton symport, periplasmatic | H+ [periplasm] + Hexadecanoate (n-C16:0) [periplasm] -> H+ [cytosol] + Hexadecanoate (n-C16:0) [cytosol] | several | - | - | -
hexanesulfonate diffusion extracellular to periplasm | hexanesulfonate [extracellular space] <-> hexanesulfonate [periplasm] | several | - | - | -
hexanesulfonate transport via ABC system, periplasmatic | ATP [cytosol] + H2O [cytosol] + hexanesulfonate [periplasm] -> ADP [cytosol] + H+ [cytosol] + hexanesulfonate [cytosol] + phosphate [cytosol] | several | - | - | -
Mercury (Hg+2) ABC transporter, periplasmatic | ATP [cytosol] + H2O [cytosol] + Hg2+ [cytosol] -> ADP [cytosol] + H+ [cytosol] + Hg2+ [periplasm] + phosphate [cytosol] | several | - | - | -
Hg2+ diffusion extracellular to periplasm | Hg2+ [extracellular space] <-> Hg2+ [periplasm] | several | - | - | -
L-histidine diffusion extracellular to periplasm | L-histidine [extracellular space] <-> L-histidine [periplasm] | several | - | - | -
Transport of L-Histidine by Y+ Transporter, periplasmatic | L-histidine [cytosol] <-> L-histidine [periplasm] | several | - | - | -
L-histidine transport via ABC system, periplasmatic | ATP [cytosol] + H2O [cytosol] + L-histidine [periplasm] -> ADP [cytosol] + H+ [cytosol] + L-histidine [cytosol] + phosphate [cytosol] | several | 3.6.3.21 | - | -
L histidine transport in via proton symport, periplasmatic | H+ [periplasm] + L-histidine [periplasm] -> H+ [cytosol] + L-histidine [cytosol] | several | - | - | -
Hesperetin 3,7-Diglucuronide diffusion extracellular to periplasm | Hesperetin 3,7-Diglucuronide [extracellular space] <-> Hesperetin 3,7-Diglucuronide [periplasm] | several | - | - | -
Glucuronate transport in via proton symport Hesperetin 3 7-Diglucuronide, periplasmatic | H+ [periplasm] + Hesperetin 3,7-Diglucuronide [periplasm] -> H+ [cytosol] + Hesperetin 3,7-Diglucuronide [cytosol] | several | - | - | -
Hesperetin 3-O-Glucuronide 7-Sulfate diffusion extracellular to periplasm | Hesperetin 3-O-Glucuronide 7-Sulfate [extracellular space] <-> Hesperetin 3-O-Glucuronide 7-Sulfate [periplasm] | several | - | - | -
Glucuronate transport in via proton symport Hesperetin 3-O-Glucuronide 7-Sulfate, periplasmatic | H+ [periplasm] + Hesperetin 3-O-Glucuronide 7-Sulfate [periplasm] -> H+ [cytosol] + Hesperetin 3-O-Glucuronide 7-Sulfate [cytosol] | several | - | - | -
Hesperetin 3-O-Glucuronide (Aglycone Of Hesperidin) diffusion extracellular to periplasm | Hesperetin 3-O-Glucuronide (Aglycone Of Hesperidin) [extracellular space] <-> Hesperetin 3-O-Glucuronide (Aglycone Of Hesperidin) [periplasm] | several | - | - | -
Glucuronate transport in via proton symport Hesperetin 3-O-Glucuronide (Aglycone Of Hesperidin), periplasmatic | H+ [periplasm] + Hesperetin 3-O-Glucuronide (Aglycone Of Hesperidin) [periplasm] -> H+ [cytosol] + Hesperetin 3-O-Glucuronide (Aglycone Of Hesperidin) [cytosol] | several | - | - | -
beta-glucuronidase reaction product export Hesperetin 3-O-Glucuronide (Aglycone Of Hesperidin), periplasmatic | Hesperetin 3-O-Glucuronide (Aglycone Of Hesperidin) [cytosol] -> Hesperetin 3-O-Glucuronide (Aglycone Of Hesperidin) [periplasm] | several | - | - | -
beta-glucuronidase reaction product export Hesperetin 3-O-Sulfate, periplasmatic | Hesperetin 3-O-Sulfate [cytosol] -> Hesperetin 3-O-Sulfate [periplasm] | several | - | - | -
Hesperetin 3-O-Sulfate diffusion extracellular to periplasm | Hesperetin 3-O-Sulfate [extracellular space] <-> Hesperetin 3-O-Sulfate [periplasm] | several | - | - | -
Hesperetin 7-O-Glucuronide 3-Sulfate diffusion extracellular to periplasm | Hesperetin 7-O-Glucuronide 3-Sulfate [extracellular space] <-> Hesperetin 7-O-Glucuronide 3-Sulfate [periplasm] | several | - | - | -
Glucuronate transport in via proton symport Hesperetin 7-O-Glucuronide 3-Sulfate, periplasmatic | H+ [periplasm] + Hesperetin 7-O-Glucuronide 3-Sulfate [periplasm] -> H+ [cytosol] + Hesperetin 7-O-Glucuronide 3-Sulfate [cytosol] | several | - | - | -
Hesperetin 7-O-Glucuronide (Aglycone Of Hesperidin) diffusion extracellular to periplasm | Hesperetin 7-O-Glucuronide (Aglycone Of Hesperidin) [extracellular space] <-> Hesperetin 7-O-Glucuronide (Aglycone Of Hesperidin) [periplasm] | several | - | - | -
Glucuronate transport in via proton symport Hesperetin 7-O-Glucuronide (Aglycone Of Hesperidin), periplasmatic | H+ [periplasm] + Hesperetin 7-O-Glucuronide (Aglycone Of Hesperidin) [periplasm] -> H+ [cytosol] + Hesperetin 7-O-Glucuronide (Aglycone Of Hesperidin) [cytosol] | several | - | - | -
beta-glucuronidase reaction product export Hesperetin 7-O-Glucuronide (Aglycone Of Hesperidin), periplasmatic | Hesperetin 7-O-Glucuronide (Aglycone Of Hesperidin) [cytosol] -> Hesperetin 7-O-Glucuronide (Aglycone Of Hesperidin) [periplasm] | several | - | - | -
beta-glucuronidase reaction product export Hesperetin 7-O-Sulfate, periplasmatic | Hesperetin 7-O-Sulfate [cytosol] -> Hesperetin 7-O-Sulfate [periplasm] | several | - | - | -
Hesperetin 7-O-Sulfate diffusion extracellular to periplasm | Hesperetin 7-O-Sulfate [extracellular space] <-> Hesperetin 7-O-Sulfate [periplasm] | several | - | - | -
beta-glucuronidase reaction product export Hesperetin, periplasmatic | Hesperetin [cytosol] -> Hesperetin [periplasm] | several | - | - | -
Hesperetin diffusion extracellular to periplasm | Hesperetin [extracellular space] <-> Hesperetin [periplasm] | several | - | - | -
Hypoxanthine diffusion extracellular to periplasm | Hypoxanthine [extracellular space] <-> Hypoxanthine [periplasm] | several | - | - | -
Hypoxanthine transport irreversible, periplasmatic | Hypoxanthine [periplasm] -> Hypoxanthine [cytosol] | several | - | - | -
proton diffusion extracellular to periplasm | H+ [extracellular space] <-> H+ [periplasm] | several | - | - | -
ibuprofen acyl glucuronide diffusion extracellular to periplasm | ibuprofen acyl glucuronide [extracellular space] <-> ibuprofen acyl glucuronide [periplasm] | several | - | - | -
Glucuronate transport in via proton symport ibuprofen acyl glucuronide, periplasmatic | H+ [periplasm] + ibuprofen acyl glucuronide [periplasm] -> H+ [cytosol] + ibuprofen acyl glucuronide [cytosol] | several | - | - | -
beta-glucuronidase reaction product export ibuprofen-S, periplasmatic | ibuprofen-S [cytosol] -> ibuprofen-S [periplasm] | several | - | - | -
ibuprofen-S diffusion extracellular to periplasm | ibuprofen-S [extracellular space] <-> ibuprofen-S [periplasm] | several | - | - | -
L-Idonate diffusion extracellular to periplasm | L-Idonate [extracellular space] <-> L-Idonate [periplasm] | several | - | - | -
L-idonate transport via proton symport, reversible, periplasmatic | H+ [periplasm] + L-Idonate [periplasm] <-> H+ [cytosol] + L-Idonate [cytosol] | several | 3.6.3 | - | -
L-isoleucine diffusion extracellular to periplasm | L-isoleucine [extracellular space] <-> L-isoleucine [periplasm] | several | - | - | -
L-isoleucine transport via ABC system, periplasmatic | ATP [cytosol] + H2O [cytosol] + L-isoleucine [periplasm] -> ADP [cytosol] + H+ [cytosol] + L-isoleucine [cytosol] + phosphate [cytosol] | several | - | - | -
L-isoleucine reversible transport via proton symport, periplasmatic | H+ [periplasm] + L-isoleucine [periplasm] <-> H+ [cytosol] + L-isoleucine [cytosol] | several | - | - | -
Indomethacin Glucuronide diffusion extracellular to periplasm | Indomethacin Glucuronide [extracellular space] <-> Indomethacin Glucuronide [periplasm] | several | - | - | -
Glucuronate transport in via proton symport Indomethacin Glucuronide, periplasmatic | H+ [periplasm] + Indomethacin Glucuronide [periplasm] -> H+ [cytosol] + Indomethacin Glucuronide [cytosol] | several | - | - | -
beta-glucuronidase reaction product export Indomethacin, periplasmatic | Indomethacin [cytosol] -> Indomethacin [periplasm] | several | - | - | -
Indomethacin diffusion extracellular to periplasm | Indomethacin [extracellular space] <-> Indomethacin [periplasm] | several | - | - | -
indole-3-acetate diffusion extracellular to periplasm | indole-3-acetate [extracellular space] <-> indole-3-acetate [periplasm] | several | - | - | -
Indole-3-acetate transport in via proton symport reversible, periplasmatic | H+ [periplasm] + indole-3-acetate [periplasm] <-> H+ [cytosol] + indole-3-acetate [cytosol] | several | - | - | -
Indole diffusion extracellular to periplasm | Indole [extracellular space] <-> Indole [periplasm] | several | - | - | -
Indole transport via proton symport, reversible, periplasmatic | H+ [periplasm] + Indole [periplasm] <-> H+ [cytosol] + Indole [cytosol] | several | - | - | -
Inosine diffusion extracellular to periplasm | Inosine [extracellular space] <-> Inosine [periplasm] | several | - | - | -
Inosine Transport in via Proton Symport, Reversible, periplasmatic | H+ [periplasm] + Inosine [periplasm] <-> H+ [cytosol] + Inosine [cytosol] | several | - | - | -
Indanyl Glucuronide M1 diffusion extracellular to periplasm | Indanyl Glucuronide M1 [extracellular space] <-> Indanyl Glucuronide M1 [periplasm] | several | - | - | -
Glucuronate transport in via proton symport Indanyl Glucuronide M1, periplasmatic | H+ [periplasm] + Indanyl Glucuronide M1 [periplasm] -> H+ [cytosol] + Indanyl Glucuronide M1 [cytosol] | several | - | - | -
beta-glucuronidase reaction product export Indinavir, periplasmatic | Indinavir [cytosol] -> Indinavir [periplasm] | several | - | - | -
Indinavir diffusion extracellular to periplasm | Indinavir [extracellular space] <-> Indinavir [periplasm] | several | - | - | -
Isethionic acid diffusion extracellular to periplasm | Isethionic acid [extracellular space] <-> Isethionic acid [periplasm] | several | - | - | -
isethionate transport via ABC system, periplasmatic | ATP [cytosol] + H2O [cytosol] + Isethionic acid [periplasm] -> ADP [cytosol] + H+ [cytosol] + Isethionic acid [cytosol] + phosphate [cytosol] | several | - | - | -
Isoniazid diffusion extracellular to periplasm | Isoniazid [extracellular space] <-> Isoniazid [periplasm] | several | - | - | -
Isoniazid permease, periplasmatic | Isoniazid [periplasm] <-> Isoniazid [cytosol] | several | - | - | -
Isosorbide 5-Mononitrate 2-Beta-D-Glucuronide diffusion extracellular to periplasm | Isosorbide 5-Mononitrate 2-Beta-D-Glucuronide [extracellular space] <-> Isosorbide 5-Mononitrate 2-Beta-D-Glucuronide [periplasm] | several | - | - | -
Glucuronate transport in via proton symport Isosorbide 5-Mononitrate 2-Beta-D-Glucuronide, periplasmatic | H+ [periplasm] + Isosorbide 5-Mononitrate 2-Beta-D-Glucuronide [periplasm] -> H+ [cytosol] + Isosorbide 5-Mononitrate 2-Beta-D-Glucuronide [cytosol] | several | - | - | -
beta-glucuronidase reaction product export Isosorbide 5-Mononitrate, periplasmatic | Isosorbide 5-Mononitrate [cytosol] -> Isosorbide 5-Mononitrate [periplasm] | several | - | - | -
Isosorbide 5-Mononitrate  diffusion extracellular to periplasm | Isosorbide 5-Mononitrate [extracellular space] <-> Isosorbide 5-Mononitrate [periplasm] | several | - | - | -
Ketoprofen Glucuronide diffusion extracellular to periplasm | Ketoprofen Glucuronide [extracellular space] <-> Ketoprofen Glucuronide [periplasm] | several | - | - | -
Glucuronate transport in via proton symport Ketoprofen Glucuronide, periplasmatic | H+ [periplasm] + Ketoprofen Glucuronide [periplasm] -> H+ [cytosol] + Ketoprofen Glucuronide [cytosol] | several | - | - | -
beta-glucuronidase reaction product export Ketoprofen (2-(3-Benzoylphenyl)Propionic Acid), periplasmatic | Ketoprofen (2-(3-Benzoylphenyl)Propionic Acid) [cytosol] -> Ketoprofen (2-(3-Benzoylphenyl)Propionic Acid) [periplasm] | several | - | - | -
Ketoprofen (2-(3-Benzoylphenyl)Propionic Acid) diffusion extracellular to periplasm | Ketoprofen (2-(3-Benzoylphenyl)Propionic Acid) [extracellular space] <-> Ketoprofen (2-(3-Benzoylphenyl)Propionic Acid) [periplasm] | several | - | - | -
potassium diffusion extracellular to periplasm | potassium [extracellular space] <-> potassium [periplasm] | several | - | - | -
potassium transport via uniport reversible (facilitated diffusion), periplasmatic | potassium [periplasm] <-> potassium [cytosol] | several | - | - | -
potassium proton antiporter irreversible, periplasmatic | H+ [periplasm] + potassium [cytosol] -> H+ [cytosol] + potassium [periplasm] | several | - | - | -
Lactulose diffusion extracellular to periplasm | Lactulose [extracellular space] <-> Lactulose [periplasm] | several | - | - | -
Lactulose transport via proton symport, periplasmatic | H+ [periplasm] + Lactulose [periplasm] <-> H+ [cytosol] + Lactulose [cytosol] | several | - | - | -
D-lactate diffusion extracellular to periplasm | D-lactate [extracellular space] <-> D-lactate [periplasm] | several | - | - | -
D-Lactate Transport via Proton Symport, periplasmatic | H+ [periplasm] + D-lactate [periplasm] <-> H+ [cytosol] + D-lactate [cytosol] | several | - | - | -
L-lactate diffusion extracellular to periplasm | L-lactate [extracellular space] <-> L-lactate [periplasm] | several | - | - | -
L-Lactate Reversible Transport via Proton Symport, periplasmatic | H+ [periplasm] + L-lactate [periplasm] <-> H+ [cytosol] + L-lactate [cytosol] | several | - | - | -
Lactose diffusion extracellular to periplasm | Lactose [extracellular space] <-> Lactose [periplasm] | several | - | - | -
lactose transport via ABC system (import), periplasmatic | ATP [cytosol] + H2O [cytosol] + Lactose [periplasm] -> ADP [cytosol] + H+ [cytosol] + Lactose [cytosol] + phosphate [cytosol] | several | - | - | -
Lactose transport via proton symport, periplasmatic | H+ [periplasm] + Lactose [periplasm] <-> H+ [cytosol] + Lactose [cytosol] | several | - | - | -
L-cysteate(1-) diffusion extracellular to periplasm | L-cysteate(1-) [extracellular space] <-> L-cysteate(1-) [periplasm] | several | - | - | -
L-cysteate transport via ABC system, periplasmatic | L-cysteate(1-) [periplasm] + ATP [cytosol] + H2O [cytosol] -> L-cysteate(1-) [cytosol] + ADP [cytosol] + H+ [cytosol] + phosphate [cytosol] | several | - | - | -
L-leucine diffusion extracellular to periplasm | L-leucine [extracellular space] <-> L-leucine [periplasm] | several | - | - | -
L-leucine transport via ABC system, periplasmatic | ATP [cytosol] + H2O [cytosol] + L-leucine [periplasm] -> ADP [cytosol] + H+ [cytosol] + L-leucine [cytosol] + phosphate [cytosol] | several | - | - | -
L-leucine reversible transport via proton symport, periplasmatic | H+ [periplasm] + L-leucine [periplasm] <-> H+ [cytosol] + L-leucine [cytosol] | several | - | - | -
beta-glucuronidase reaction product export Losartan-E3174/ losartan-M6, periplasmatic | Losartan-E3174/ losartan-M6 [cytosol] -> Losartan-E3174/ losartan-M6 [periplasm] | several | - | - | -
Losartan-E3174/ losartan-M6 diffusion extracellular to periplasm | Losartan-E3174/ losartan-M6 [extracellular space] <-> Losartan-E3174/ losartan-M6 [periplasm] | several | - | - | -
Losartan-N1-glucuronide diffusion extracellular to periplasm | Losartan-N1-glucuronide [extracellular space] <-> Losartan-N1-glucuronide [periplasm] | several | - | - | -
Glucuronate transport in via proton symport Losartan-N1-glucuronide, periplasmatic | H+ [periplasm] + Losartan-N1-glucuronide [periplasm] -> H+ [cytosol] + Losartan-N1-glucuronide [cytosol] | several | - | - | -
Losartan-M4 (glucuronide derivative) diffusion extracellular to periplasm | Losartan-M4 (glucuronide derivative) [extracellular space] <-> Losartan-M4 (glucuronide derivative) [periplasm] | several | - | - | -
Glucuronate transport in via proton symport Losartan-M4 (glucuronide derivative), periplasmatic | H+ [periplasm] + Losartan-M4 (glucuronide derivative) [periplasm] -> H+ [cytosol] + Losartan-M4 (glucuronide derivative) [cytosol] | several | - | - | -
Losartan-N2-glucuronide / Losartan-M7 diffusion extracellular to periplasm | Losartan-N2-glucuronide / Losartan-M7 [extracellular space] <-> Losartan-N2-glucuronide / Losartan-M7 [periplasm] | several | - | - | -
Glucuronate transport in via proton symport Losartan-N2-glucuronide / Losartan-M7, periplasmatic | H+ [periplasm] + Losartan-N2-glucuronide / Losartan-M7 [periplasm] -> H+ [cytosol] + Losartan-N2-glucuronide / Losartan-M7 [cytosol] | several | - | - | -
beta-glucuronidase reaction product export Losartan, periplasmatic | Losartan [cytosol] -> Losartan [periplasm] | several | - | - | -
Losartan diffusion extracellular to periplasm | Losartan [extracellular space] <-> Losartan [periplasm] | several | - | - | -
Glycodeoxycholic Acid diffusion extracellular to periplasm | Glycodeoxycholic Acid [extracellular space] <-> Glycodeoxycholic Acid [periplasm] | several | - | - | -
Maltohexaose diffusion extracellular to periplasm | Maltohexaose [extracellular space] <-> Maltohexaose [periplasm] | several | - | - | -
maltohexaose transport via ABC system, periplasmatic | ATP [cytosol] + H2O [cytosol] + Maltohexaose [periplasm] -> ADP [cytosol] + H+ [cytosol] + Maltohexaose [cytosol] + phosphate [cytosol] | several | - | - | -
maltotriose diffusion extracellular to periplasm | maltotriose [extracellular space] <-> maltotriose [periplasm] | several | - | - | -
Maltotriose transport via ABC system, periplasmatic | ATP [cytosol] + H2O [cytosol] + maltotriose [periplasm] -> ADP [cytosol] + H+ [cytosol] + maltotriose [cytosol] + phosphate [cytosol] | several | 3.6.3 | - | -
Maltose diffusion extracellular to periplasm | Maltose [extracellular space] <-> Maltose [periplasm] | several | - | - | -
maltose transport via ABC system, periplasmatic | ATP [cytosol] + H2O [cytosol] + Maltose [periplasm] -> ADP [cytosol] + H+ [cytosol] + Maltose [cytosol] + phosphate [cytosol] | several | 3.6.3.19 | - | -
maltose transport via PEP:Pyr PTS, periplasmatic | Maltose [periplasm] + Phosphoenolpyruvate [cytosol] -> Maltose 6-phosphate [cytosol] + Pyruvate [cytosol] | several | - | - | -
(S)-malate(2-) diffusion extracellular to periplasm | L-malate [extracellular space] <-> L-malate [periplasm] | several | - | - | -
Malate transport via proton symport (2 H), periplasmatic | 2 H+ [periplasm] + L-malate [periplasm] -> 2 H+ [cytosol] + L-malate [cytosol] | several | - | - | -
L-malate reversible transport via proton symport, periplasmatic | H+ [periplasm] + L-malate [periplasm] <-> H+ [cytosol] + L-malate [cytosol] | several | - | - | -
D-Mannose 6-phosphate diffusion extracellular to periplasm | D-Mannose 6-phosphate [extracellular space] <-> D-Mannose 6-phosphate [periplasm] | several | - | - | -
Mannose-6-phosphate transport via phosphate antiport, periplasmatic | D-Mannose 6-phosphate [periplasm] + 2 phosphate [cytosol] -> D-Mannose 6-phosphate [cytosol] + 2 phosphate [periplasm] | several | - | - | -
mannotriose (beta-1,4) diffusion extracellular to periplasm | mannotriose (beta-1,4) [extracellular space] <-> mannotriose (beta-1,4) [periplasm] | several | - | - | -
mannotriose transport via ABC transporter, periplasmatic | ATP [cytosol] + H2O [cytosol] + mannotriose (beta-1,4) [periplasm] -> ADP [cytosol] + H+ [cytosol] + mannotriose (beta-1,4) [cytosol] + phosphate [cytosol] | several | - | - | -
D-Mannose diffusion extracellular to periplasm | D-Mannose [extracellular space] <-> D-Mannose [periplasm] | several | - | - | -
mannose transport via ABC transporter, periplasmatic | ATP [cytosol] + H2O [cytosol] + D-Mannose [periplasm] -> ADP [cytosol] + H+ [cytosol] + D-Mannose [cytosol] + phosphate [cytosol] | several | - | - | -
D-mannose transport via PEP:Pyr PTS, periplasmatic | D-Mannose [periplasm] + Phosphoenolpyruvate [cytosol] -> D-Mannose 6-phosphate [cytosol] + Pyruvate [cytosol] | several | - | - | -
Midazolam-Glucuronide diffusion extracellular to periplasm | Midazolam-Glucuronide [extracellular space] <-> Midazolam-Glucuronide [periplasm] | several | - | - | -
Glucuronate transport in via proton symport Midazolam-glucuronide, periplasmatic | H+ [periplasm] + Midazolam-Glucuronide [periplasm] -> H+ [cytosol] + Midazolam-Glucuronide [cytosol] | several | - | - | -
Midazolam Glucuronide diffusion extracellular to periplasm | Midazolam Glucuronide [extracellular space] <-> Midazolam Glucuronide [periplasm] | several | - | - | -
Glucuronate transport in via proton symport Midazolam Glucuronide, periplasmatic | H+ [periplasm] + Midazolam Glucuronide [periplasm] -> H+ [cytosol] + Midazolam Glucuronide [cytosol] | several | - | - | -
beta-glucuronidase reaction product export Midazolam, periplasmatic | Midazolam [cytosol] -> Midazolam [periplasm] | several | - | - | -
Midazolam diffusion extracellular to periplasm | Midazolam [extracellular space] <-> Midazolam [periplasm] | several | - | - | -
Melibiose diffusion extracellular to periplasm | Melibiose [extracellular space] <-> Melibiose [periplasm] | several | - | - | -
Melibiose transport in via symport, reversible, periplasmatic | H+ [periplasm] + Melibiose [periplasm] <-> H+ [cytosol] + Melibiose [cytosol] | several | - | - | -
methanol diffusion extracellular to periplasm | methanol [extracellular space] <-> methanol [periplasm] | several | - | - | -
Methanol Diffusion, periplasmatic | methanol [periplasm] <-> methanol [cytosol] | several | - | - | -
L-methionyl-L-alanine diffusion extracellular to periplasm | L-methionyl-L-alanine [extracellular space] <-> L-methionyl-L-alanine [periplasm] | several | - | - | -
L-methionyl-L-alanine transport via ABC system, periplasmatic | ATP [cytosol] + H2O [cytosol] + L-methionyl-L-alanine [periplasm] -> ADP [cytosol] + H+ [cytosol] + L-methionyl-L-alanine [cytosol] + phosphate [cytosol] | several | - | - | -
L-methionine-R-sulfoxide diffusion extracellular to periplasm | L-methionine-R-sulfoxide [extracellular space] <-> L-methionine-R-sulfoxide [periplasm] | several | - | - | -
L-methionine R-oxide transport via ABC system, periplasmatic | ATP [cytosol] + H2O [cytosol] + L-methionine-R-sulfoxide [periplasm] -> ADP [cytosol] + H+ [cytosol] + L-methionine-R-sulfoxide [cytosol] + phosphate [cytosol] | several | - | - | -
L-Methionine Sulfoxide diffusion extracellular to periplasm | L-Methionine Sulfoxide [extracellular space] <-> L-Methionine Sulfoxide [periplasm] | several | - | - | -
L-methionine S-oxide transport via ABC system, periplasmatic | ATP [cytosol] + H2O [cytosol] + L-Methionine Sulfoxide [periplasm] -> ADP [cytosol] + H+ [cytosol] + L-Methionine Sulfoxide [cytosol] + phosphate [cytosol] | several | - | - | -
D-Methionine diffusion extracellular to periplasm | D-Methionine [extracellular space] <-> D-Methionine [periplasm] | several | - | - | -
D-methionine transport via ABC system, periplasmatic | ATP [cytosol] + H2O [cytosol] + D-Methionine [periplasm] -> ADP [cytosol] + H+ [cytosol] + D-Methionine [cytosol] + phosphate [cytosol] | several | - | - | -
L-methionine diffusion extracellular to periplasm | L-methionine [extracellular space] <-> L-methionine [periplasm] | several | - | - | -
magnesium diffusion extracellular to periplasm | magnesium [extracellular space] <-> magnesium [periplasm] | several | - | - | -
magnesium transport via ABC system, periplasmatic | ATP [cytosol] + H2O [cytosol] + magnesium [periplasm] -> ADP [cytosol] + H+ [cytosol] + magnesium [cytosol] + phosphate [cytosol] | several | - | - | -
magnesium transport in/out via permease (no H+), periplasmatic | magnesium [cytosol] <-> magnesium [periplasm] | several | - | - | -
Misonidazole Glucuronide diffusion extracellular to periplasm | Misonidazole Glucuronide [extracellular space] <-> Misonidazole Glucuronide [periplasm] | several | - | - | -
Glucuronate transport in via proton symport Misonidazole Glucuronide, periplasmatic | H+ [periplasm] + Misonidazole Glucuronide [periplasm] -> H+ [cytosol] + Misonidazole Glucuronide [cytosol] | several | - | - | -
beta-glucuronidase reaction product export Misonidazole, periplasmatic | Misonidazole [cytosol] -> Misonidazole [periplasm] | several | - | - | -
Misonidazole diffusion extracellular to periplasm | Misonidazole [extracellular space] <-> Misonidazole [periplasm] | several | - | - | -
Menaquinone Secretion/ Uptake (Menaquinone 8), periplasmatic | Menaquinone 8 [cytosol] <-> Menaquinone 8 [periplasm] | several | - | - | -
Menaquinone 8 diffusion extracellular to periplasm | Menaquinone 8 [extracellular space] <-> Menaquinone 8 [periplasm] | several | - | - | -

Subsystem: Transport, periplasmatic